A KEGG organism pathway
Organism: Massilia forsythiae (Prokaryotes > Bacteria > Betaproteobacteria > Massilia)
Derived from the reference map by orthology, which does not show that the pathway is active here.
Only part of this genome's gene assignments is listed here. (part 1 of 3)

## Reaction sequence 1
(1) GTP <=> 2,5-Diamino-6-(5-phospho-D-ribosylamino)pyrimidin-4(3H)-one. GTP + 4 H2O <=> Formate + 2,5-Diamino-6-(5-phospho-D-ribosylamino)pyrimidin-4(3H)-one + 2 Orthophosphate (R00425, EC 3.5.4.25). Catalysed by GTP cyclohydrolase II: ribA (HH212_16135); 3,4-dihydroxy 2-butanone 4-phosphate synthase / GTP cyclohydrolase II: ribB (HH212_00300).
(2) 2,5-Diamino-6-(5-phospho-D-ribosylamino)pyrimidin-4(3H)-one <=> 5-Amino-6-(5'-phosphoribosylamino)uracil. 2,5-Diamino-6-(5-phospho-D-ribosylamino)pyrimidin-4(3H)-one + H2O <=> 5-Amino-6-(5'-phosphoribosylamino)uracil + Ammonia (R03459, EC 3.5.4.26). Catalysed by diaminohydroxyphosphoribosylaminopyrimidine deaminase / 5-amino-6-(5-phosphoribosylamino)uracil reductase: ribD (HH212_00320).
(3) 5-Amino-6-(5'-phosphoribosylamino)uracil <=> 5-Amino-6-(5'-phospho-D-ribitylamino)uracil. 5-Amino-6-(5'-phospho-D-ribitylamino)uracil + NADP+ <=> 5-Amino-6-(5'-phosphoribosylamino)uracil + NADPH + H+ (R03458, EC 1.1.1.193). Catalysed by diaminohydroxyphosphoribosylaminopyrimidine deaminase / 5-amino-6-(5-phosphoribosylamino)uracil reductase: ribD.
(4) 5-Amino-6-(5'-phospho-D-ribitylamino)uracil <=> 5-Amino-6-(1-D-ribitylamino)uracil. 5-Amino-6-(5'-phospho-D-ribitylamino)uracil + H2O <=> 5-Amino-6-(1-D-ribitylamino)uracil + Orthophosphate (R07280, EC 3.1.3.104). Catalysed by FMN hydrolase / 5-amino-6-(5-phospho-D-ribitylamino)uracil phosphatase: HH212_10285.
(5) New starting compound: D-Ribulose 5-phosphate <=> L-3,4-Dihydroxybutan-2-one 4-phosphate. D-Ribulose 5-phosphate <=> L-3,4-Dihydroxybutan-2-one 4-phosphate + Formate (R07281, EC 4.1.99.12). Catalysed by 3,4-dihydroxy 2-butanone 4-phosphate synthase: ribB (HH212_10480); 3,4-dihydroxy 2-butanone 4-phosphate synthase / GTP cyclohydrolase II: ribB.
(6) 5-Amino-6-(1-D-ribitylamino)uracil + L-3,4-Dihydroxybutan-2-one 4-phosphate <=> 6,7-Dimethyl-8-(D-ribityl)lumazine. 5-Amino-6-(1-D-ribitylamino)uracil + L-3,4-Dihydroxybutan-2-one 4-phosphate <=> 6,7-Dimethyl-8-(D-ribityl)lumazine + 2 H2O + Orthophosphate (R04457, EC 2.5.1.78). Catalysed by 6,7-dimethyl-8-ribityllumazine synthase: HH212_00295.
(7) 6,7-Dimethyl-8-(D-ribityl)lumazine <=> Riboflavin. 2 6,7-Dimethyl-8-(D-ribityl)lumazine <=> Riboflavin + 5-Amino-6-(1-D-ribitylamino)uracil (R00066, EC 2.5.1.9). Catalysed by riboflavin synthase: HH212_00315.
(8) Riboflavin <=> FMN. ATP + Riboflavin <=> ADP + FMN (R00549, EC 2.7.1.26). Catalysed by riboflavin kinase / FMN adenylyltransferase: HH212_13260.
(9) FMN <=> FAD. ATP + FMN <=> Diphosphate + FAD (R00161, EC 2.7.7.2). Catalysed by riboflavin kinase / FMN adenylyltransferase: HH212_13260.

## Reaction sequence 2 (genes listed for only part of it)
(1) 5-Phospho-alpha-D-ribose 1-diphosphate <=> 1-(5-Phospho-D-ribosyl)-ATP. 1-(5-Phospho-D-ribosyl)-ATP + Diphosphate <=> ATP + 5-Phospho-alpha-D-ribose 1-diphosphate (R01071, EC 2.4.2.17). Catalysed by ATP phosphoribosyltransferase: HH212_08810.
(2) 1-(5-Phospho-D-ribosyl)-ATP <=> Phosphoribosyl-AMP. 1-(5-Phospho-D-ribosyl)-ATP + H2O <=> Phosphoribosyl-AMP + Diphosphate (R04035, EC 3.6.1.31). Catalysed by phosphoribosyl-ATP pyrophosphohydrolase: HH212_08855.
(3) Phosphoribosyl-AMP <=> 5-(5-Phospho-D-ribosylaminoformimino)-1-(5-phosphoribosyl)-imidazole-4-carboxamide. Phosphoribosyl-AMP + H2O <=> 5-(5-Phospho-D-ribosylaminoformimino)-1-(5-phosphoribosyl)-imidazole-4-carboxamide (R04037, EC 3.5.4.19). Catalysed by phosphoribosyl-AMP cyclohydrolase: hisI (HH212_08850).
(4) 5-(5-Phospho-D-ribosylaminoformimino)-1-(5-phosphoribosyl)-imidazole-4-carboxamide <=> N-(5'-Phospho-D-1'-ribulosylformimino)-5-amino-1-(5''-phospho-D-ribosyl)-4-imidazolecarboxamide (R04640, EC 5.3.1.16). Catalysed by phosphoribosylformimino-5-aminoimidazole carboxamide ribotide isomerase: hisA (HH212_08840).
(5) N-(5'-Phospho-D-1'-ribulosylformimino)-5-amino-1-(5''-phospho-D-ribosyl)-4-imidazolecarboxamide <=> D-erythro-1-(Imidazol-4-yl)glycerol 3-phosphate. N-(5'-Phospho-D-1'-ribulosylformimino)-5-amino-1-(5''-phospho-D-ribosyl)-4-imidazolecarboxamide + L-Glutamine <=> D-erythro-1-(Imidazol-4-yl)glycerol 3-phosphate + 1-(5'-Phosphoribosyl)-5-amino-4-imidazolecarboxamide + L-Glutamate (R04558, EC 4.3.2.10). Catalysed by imidazole glycerol-phosphate synthase subunit HisF: hisF (HH212_08845); imidazole glycerol-phosphate synthase subunit HisH: hisH (HH212_08835).
(6) D-erythro-1-(Imidazol-4-yl)glycerol 3-phosphate <=> 3-(Imidazol-4-yl)-2-oxopropyl phosphate. D-erythro-1-(Imidazol-4-yl)glycerol 3-phosphate <=> 3-(Imidazol-4-yl)-2-oxopropyl phosphate + H2O (R03457, EC 4.2.1.19). Catalysed by imidazoleglycerol-phosphate dehydratase: hisB (HH212_08830).
(7) 3-(Imidazol-4-yl)-2-oxopropyl phosphate <=> L-Histidinol phosphate. L-Histidinol phosphate + 2-Oxoglutarate <=> 3-(Imidazol-4-yl)-2-oxopropyl phosphate + L-Glutamate (R03243, EC 2.6.1.9). Catalysed by histidinol-phosphate aminotransferase: HH212_01290, HH212_08825.
(8) L-Histidinol phosphate <=> L-Histidinol. Reaction R03013.
(9) L-Histidinol <=> L-Histidinal. L-Histidinol + NAD+ <=> L-Histidinal + NADH + H+ (R03012, EC 1.1.1.23). Catalysed by histidinol dehydrogenase: hisD (HH212_08815).
(10) L-Histidinal <=> L-Histidine. L-Histidinal + H2O + NAD+ <=> L-Histidine + NADH + H+ (R01163, EC 1.1.1.23). Catalysed by histidinol dehydrogenase: hisD.

## Reaction sequence 3 (genes listed for only part of it)
(1) Chorismate <=> 4-Hydroxybenzoate. 4-Hydroxybenzoate + Pyruvate <=> Chorismate (R01302, EC 4.1.3.40). Catalysed by chorismate lyase: HH212_11645.
(2) 4-Hydroxybenzoate + all-trans-Polyprenyl diphosphate <=> 4-Hydroxy-3-polyprenylbenzoate. all-trans-Polyprenyl diphosphate + 4-Hydroxybenzoate <=> 4-Hydroxy-3-polyprenylbenzoate + Diphosphate (R05000, EC 2.5.1.39). Catalysed by 4-hydroxybenzoate polyprenyltransferase: ubiA (HH212_03900).
(3) 4-Hydroxy-3-polyprenylbenzoate <=> 2-Polyprenylphenol. 2-Polyprenylphenol + CO2 <=> 4-Hydroxy-3-polyprenylbenzoate (R04985, EC 4.1.1.98). Catalysed by 4-hydroxy-3-polyprenylbenzoate decarboxylase: ubiD (HH212_00280); flavin prenyltransferase: HH212_08695.
(4) 2-Polyprenylphenol <=> 2-Polyprenyl-6-hydroxyphenol. 2-Polyprenylphenol + NADPH + H+ + Oxygen <=> 2-Polyprenyl-6-hydroxyphenol + NADP+ + H2O (R08768, EC 1.14.13.240). Catalysed by 2-polyprenylphenol 6-hydroxylase: HH212_04905.
(5) 2-Polyprenyl-6-hydroxyphenol <=> 2-Polyprenyl-6-methoxyphenol. 2-Polyprenyl-6-hydroxyphenol + S-Adenosyl-L-methionine <=> 2-Polyprenyl-6-methoxyphenol + S-Adenosyl-L-homocysteine (R08769, EC 2.1.1.222). Catalysed by 2-polyprenyl-6-hydroxyphenyl methylase / 3-demethylubiquinone-9 3-methyltransferase: ubiG (HH212_01320).
(6) 2-Polyprenyl-6-methoxyphenol <=> 2-Methoxy-6-all-trans-polyprenyl-1,4-benzoquinol. Reaction R12658.
(7) 2-Methoxy-6-all-trans-polyprenyl-1,4-benzoquinol <=> 5-Methoxy-2-methyl-3-(all-trans-polyprenyl)benzene-1,4-diol. S-Adenosyl-L-methionine + 2-Methoxy-6-all-trans-polyprenyl-1,4-benzoquinol <=> S-Adenosyl-L-homocysteine + 5-Methoxy-2-methyl-3-(all-trans-polyprenyl)benzene-1,4-diol (R09737, EC 2.1.1.201). Catalysed by demethylmenaquinone methyltransferase / 2-methoxy-6-polyprenyl-1,4-benzoquinol methylase: ubiE (HH212_05815).
(8) 5-Methoxy-2-methyl-3-(all-trans-polyprenyl)benzene-1,4-diol <=> 3-Demethylubiquinol. 5-Methoxy-2-methyl-3-(all-trans-polyprenyl)benzene-1,4-diol + Reduced acceptor + Oxygen <=> 3-Demethylubiquinol + Acceptor + H2O (R12067, EC 1.14.99.60). Catalysed by 3-demethoxyubiquinol 3-hydroxylase: coq7 (HH212_04265).
(9) 3-Demethylubiquinol <=> Ubiquinol. S-Adenosyl-L-methionine + 3-Demethylubiquinol <=> S-Adenosyl-L-homocysteine + Ubiquinol (R12657, EC 2.1.1.64). Catalysed by 2-polyprenyl-6-hydroxyphenyl methylase / 3-demethylubiquinone-9 3-methyltransferase: ubiG.

## Reaction sequence 4
(1) Phosphoenolpyruvate + D-Erythrose 4-phosphate <=> 2-Dehydro-3-deoxy-D-arabino-heptonate 7-phosphate. Phosphoenolpyruvate + D-Erythrose 4-phosphate + H2O <=> 2-Dehydro-3-deoxy-D-arabino-heptonate 7-phosphate + Orthophosphate (R01826, EC 2.5.1.54). Catalysed by 3-deoxy-7-phosphoheptulonate synthase: aroG (HH212_02610), HH212_12145.
(2) 2-Dehydro-3-deoxy-D-arabino-heptonate 7-phosphate <=> 3-Dehydroquinate. 2-Dehydro-3-deoxy-D-arabino-heptonate 7-phosphate <=> 3-Dehydroquinate + Orthophosphate (R03083, EC 4.2.3.4). Catalysed by shikimate kinase / 3-dehydroquinate synthase: aroB (HH212_06105).
(3) 3-Dehydroquinate <=> 3-Dehydroshikimate. 3-Dehydroquinate <=> 3-Dehydroshikimate + H2O (R03084, EC 4.2.1.10). Catalysed by 3-dehydroquinate dehydratase II: aroQ (HH212_11620).
(4) 3-Dehydroshikimate <=> Shikimate. Shikimate + NADP+ <=> 3-Dehydroshikimate + NADPH + H+ (R02413, EC 1.1.1.25). Catalysed by shikimate dehydrogenase: aroE (HH212_11660), aroE (HH212_20190).
(5) Shikimate <=> Shikimate 3-phosphate. ATP + Shikimate <=> ADP + Shikimate 3-phosphate (R02412, EC 2.7.1.71). Catalysed by shikimate kinase / 3-dehydroquinate synthase: aroB.
(6) Shikimate 3-phosphate <=> 5-O-(1-Carboxyvinyl)-3-phosphoshikimate. Phosphoenolpyruvate + Shikimate 3-phosphate <=> Orthophosphate + 5-O-(1-Carboxyvinyl)-3-phosphoshikimate (R03460, EC 2.5.1.19). Catalysed by 3-phosphoshikimate 1-carboxyvinyltransferase: aroA (HH212_01280).
(7) 5-O-(1-Carboxyvinyl)-3-phosphoshikimate <=> Chorismate. 5-O-(1-Carboxyvinyl)-3-phosphoshikimate <=> Chorismate + Orthophosphate (R01714, EC 4.2.3.5). Catalysed by chorismate synthase: aroC (HH212_23070).

## Reaction sequence 5
(1) Chorismate <=> Anthranilate. Chorismate + Ammonia <=> Anthranilate + Pyruvate + H2O (R00985, EC 4.1.3.27). Catalysed by anthranilate synthase component I: HH212_04865; anthranilate synthase component II: HH212_04870. Alternatively: Chorismate + L-Glutamine <=> Anthranilate + Pyruvate + L-Glutamate (R00986, EC 4.1.3.27). Catalysed by anthranilate synthase component I: HH212_04865; anthranilate synthase component II: HH212_04870.
(2) Anthranilate <=> N-(5-Phospho-D-ribosyl)anthranilate. N-(5-Phospho-D-ribosyl)anthranilate + Diphosphate <=> Anthranilate + 5-Phospho-alpha-D-ribose 1-diphosphate (R01073, EC 2.4.2.18). Catalysed by anthranilate phosphoribosyltransferase: trpD (HH212_04875).
(3) N-(5-Phospho-D-ribosyl)anthranilate <=> 1-(2-Carboxyphenylamino)-1-deoxy-D-ribulose 5-phosphate (R03509, EC 5.3.1.24). Catalysed by phosphoribosylanthranilate isomerase: HH212_14765.
(4) 1-(2-Carboxyphenylamino)-1-deoxy-D-ribulose 5-phosphate <=> Indoleglycerol phosphate. 1-(2-Carboxyphenylamino)-1-deoxy-D-ribulose 5-phosphate <=> Indoleglycerol phosphate + CO2 + H2O (R03508, EC 4.1.1.48). Catalysed by indole-3-glycerol phosphate synthase: trpC (HH212_04880).
(5) Indoleglycerol phosphate <=> L-Tryptophan. L-Serine + Indoleglycerol phosphate <=> L-Tryptophan + D-Glyceraldehyde 3-phosphate + H2O (R02722, EC 4.2.1.20). Catalysed by tryptophan synthase alpha chain: HH212_14775; tryptophan synthase beta chain: trpB (HH212_14770).

## Reaction sequence 6
(1) Acetyl-CoA + Oxaloacetate <=> Citrate. Citrate + CoA <=> Acetyl-CoA + H2O + Oxaloacetate (R00351, EC 2.3.3.1, 2.3.3.5). Catalysed by citrate synthase: gltA (HH212_15255); 2-methylcitrate synthase: prpC (HH212_00715).
(2) Citrate <=> cis-Aconitate. Citrate <=> cis-Aconitate + H2O (R01325, EC 4.2.1.3). Catalysed by aconitate hydratase: acnA (HH212_15205).
(3) cis-Aconitate <=> Isocitrate. Isocitrate <=> cis-Aconitate + H2O (R01900, EC 4.2.1.3). Catalysed by aconitate hydratase: acnA.
(4) Isocitrate <=> Glyoxylate. Isocitrate <=> Succinate + Glyoxylate (R00479, EC 4.1.3.1). Catalysed by isocitrate/methylisocitrate lyase: aceA (HH212_16805).
(5) Acetyl-CoA + Glyoxylate <=> (S)-Malate. (S)-Malate + CoA <=> Acetyl-CoA + H2O + Glyoxylate (R00472, EC 2.3.3.9). Catalysed by malate synthase: HH212_23030.
(6) (S)-Malate <=> Oxaloacetate. (S)-Malate + NAD+ <=> Oxaloacetate + NADH + H+ (R00342, EC 1.1.1.37). Catalysed by malate dehydrogenase: HH212_15220, HH212_26800.

## Reaction sequence 7
(1) L-Aspartate <=> 4-Phospho-L-aspartate. ATP + L-Aspartate <=> ADP + 4-Phospho-L-aspartate (R00480, EC 2.7.2.4). Catalysed by aspartate kinase: HH212_24860.
(2) 4-Phospho-L-aspartate <=> L-Aspartate 4-semialdehyde. L-Aspartate 4-semialdehyde + Orthophosphate + NADP+ <=> 4-Phospho-L-aspartate + NADPH + H+ (R02291, EC 1.2.1.11). Catalysed by aspartate-semialdehyde dehydrogenase: asd (HH212_14745).
(3) L-Aspartate 4-semialdehyde <=> L-Homoserine. L-Homoserine + NAD+ <=> L-Aspartate 4-semialdehyde + NADH + H+ (R01773, EC 1.1.1.3). Catalysed by homoserine dehydrogenase: HH212_14985. Alternatively: L-Homoserine + NADP+ <=> L-Aspartate 4-semialdehyde + NADPH + H+ (R01775, EC 1.1.1.3). Catalysed by homoserine dehydrogenase: HH212_14985.
(4) L-Homoserine <=> O-Phospho-L-homoserine. ATP + L-Homoserine <=> ADP + O-Phospho-L-homoserine (R01771, EC 2.7.1.39). Catalysed by homoserine kinase type II: HH212_04090.
(5) O-Phospho-L-homoserine <=> L-Threonine. O-Phospho-L-homoserine + H2O <=> L-Threonine + Orthophosphate (R01466, EC 4.2.3.1). Catalysed by threonine synthase: HH212_22320.

## Reaction sequence 8 (genes listed for only part of it)
(1) Geranylgeranyl diphosphate <=> Prephytoene diphosphate. 2 Geranylgeranyl diphosphate <=> Diphosphate + Prephytoene diphosphate (R02065, EC 2.5.1.32). Catalysed by 15-cis-phytoene synthase: hpnD (HH212_22245).
(2) Prephytoene diphosphate <=> 15-cis-Phytoene. Prephytoene diphosphate <=> Diphosphate + 15-cis-Phytoene (R04218, EC 2.5.1.32). Catalysed by 15-cis-phytoene synthase: hpnD.
(3) 15-cis-Phytoene <=> 15,9'-dicis-Phytofluene. Reaction R09653.
(4) 15,9'-dicis-Phytofluene <=> 9,15,9'-tricis-zeta-Carotene. Reaction R09654.
(5) 9,15,9'-tricis-zeta-Carotene <=> 9,9'-dicis-zeta-Carotene. Reaction R09655.
(6) 9,9'-dicis-zeta-Carotene <=> 7,9,9'-tricis-Neurosporene. Reaction R09656.
(7) 7,9,9'-tricis-Neurosporene <=> 7,9,7',9'-tetracis-Lycopene. Reaction R09658.
(8) 7,9,7',9'-tetracis-Lycopene <=> Lycopene. Reaction R07512.
(9) From the product of step 2: 15-cis-Phytoene <=> all-trans-Phytofluene. 15-cis-Phytoene + Acceptor <=> all-trans-Phytofluene + Reduced acceptor (R09692, EC 1.3.99.28, 1.3.99.29, 1.3.99.31). Catalysed by phytoene desaturase: HH212_04350.
(10) all-trans-Phytofluene <=> all-trans-zeta-Carotene. all-trans-Phytofluene + Acceptor <=> all-trans-zeta-Carotene + Reduced acceptor (R04787, EC 1.3.99.28, 1.3.99.29, 1.3.99.31). Catalysed by phytoene desaturase: HH212_04350.
(11) all-trans-zeta-Carotene <=> all-trans-Neurosporene. all-trans-zeta-Carotene + Reduced acceptor + Oxygen <=> all-trans-Neurosporene + 2 H2O + Acceptor (R04798, EC 1.3.99.26, 1.3.99.28, 1.3.99.31). Catalysed by phytoene desaturase: HH212_04350.
(12) all-trans-Neurosporene <=> Lycopene. all-trans-Neurosporene + Reduced acceptor + Oxygen <=> Lycopene + Acceptor + 2 H2O (R04800, EC 1.3.99.26, 1.3.99.31). Catalysed by phytoene desaturase: HH212_04350.

## Reaction sequence 9
(1) 3-Methyl-2-oxobutanoic acid + Acetyl-CoA <=> alpha-Isopropylmalate. alpha-Isopropylmalate + CoA <=> Acetyl-CoA + 3-Methyl-2-oxobutanoic acid + H2O (R01213, EC 2.3.3.13). Catalysed by 2-isopropylmalate synthase: leuA (HH212_25390).
(2) alpha-Isopropylmalate <=> (2R,3S)-3-Isopropylmalate. alpha-Isopropylmalate <=> 2-Isopropylmaleate + H2O (R03968, EC 4.2.1.33). Catalysed by 3-isopropylmalate/(R)-2-methylmalate dehydratase large subunit: leuC (HH212_14725); 3-isopropylmalate/(R)-2-methylmalate dehydratase small subunit: leuD (HH212_14735). Then: (2R,3S)-3-Isopropylmalate <=> 2-Isopropylmaleate + H2O (R04001, EC 4.2.1.33). Catalysed by 3-isopropylmalate/(R)-2-methylmalate dehydratase large subunit: leuC; 3-isopropylmalate/(R)-2-methylmalate dehydratase small subunit: leuD.
(3) (2R,3S)-3-Isopropylmalate => 4-Methyl-2-oxopentanoate. (2R,3S)-3-Isopropylmalate + NAD+ <=> (2S)-2-Isopropyl-3-oxosuccinate + NADH + H+ (R04426, EC 1.1.1.85). Catalysed by 3-isopropylmalate dehydrogenase: leuB (HH212_14740). Then: 4-Methyl-2-oxopentanoate + CO2 <=> (2S)-2-Isopropyl-3-oxosuccinate (R01652). Non-enzymatic.

## Reaction sequence 10
(1) D-Glucose 1-phosphate <=> dTDP-glucose. dTTP + D-Glucose 1-phosphate <=> Diphosphate + dTDP-glucose (R02328, EC 2.7.7.24). Catalysed by glucose-1-phosphate thymidylyltransferase: rfbA (HH212_13450).
(2) dTDP-glucose <=> dTDP-4-oxo-6-deoxy-D-glucose. dTDP-glucose <=> dTDP-4-oxo-6-deoxy-D-glucose + H2O (R06513, EC 4.2.1.46). Catalysed by dTDP-glucose 4,6-dehydratase: rfbB (HH212_13440).
(3) dTDP-4-oxo-6-deoxy-D-glucose <=> dTDP-4-dehydro-beta-L-rhamnose (R06514, EC 5.1.3.13). Catalysed by dTDP-4-dehydrorhamnose 3,5-epimerase: rfbC (HH212_13455).
(4) dTDP-4-dehydro-beta-L-rhamnose <=> dTDP-L-rhamnose. dTDP-L-rhamnose + NADP+ <=> dTDP-4-dehydro-beta-L-rhamnose + NADPH + H+ (R02777, EC 1.1.1.133). Catalysed by dTDP-4-dehydrorhamnose reductase: HH212_01700, HH212_12380, rfbD (HH212_13445).

## Reaction sequence 11
(1) Chorismate <=> Prephenate (R01715, EC 5.4.99.5). Catalysed by chorismate mutase / prephenate dehydratase: pheA (HH212_01295).
(2) Prephenate <=> Phenylpyruvate. Prephenate <=> Phenylpyruvate + H2O + CO2 (R01373, EC 4.2.1.51). Catalysed by chorismate mutase / prephenate dehydratase: pheA.
(3) Phenylpyruvate <=> L-Phenylalanine. L-Phenylalanine + 2-Oxoglutarate <=> Phenylpyruvate + L-Glutamate (R00694, EC 2.6.1.1, 2.6.1.57, 2.6.1.9). Catalysed by aspartate aminotransferase: HH212_17815; histidinol-phosphate aminotransferase: HH212_01290, HH212_08825; aromatic-amino-acid transaminase: HH212_15575.

## Reaction sequence 12
(1) L-Serine <=> O-Acetyl-L-serine. L-Serine + Acetyl-CoA <=> O-Acetyl-L-serine + CoA (R00586, EC 2.3.1.30). Catalysed by serine O-acetyltransferase: HH212_10410, cysE (HH212_24920).
(2) O-Acetyl-L-serine + Hydrogen sulfide <=> L-Cysteine. O-Acetyl-L-serine + Hydrogen sulfide <=> L-Cysteine + Acetate (R00897, EC 2.5.1.47). Catalysed by cysteine synthase: cysK (HH212_10840).

## Reaction sequence 13 (genes listed for only part of it)
(1) L-Glutamate <=> L-Glutamyl-tRNA(Glu). tRNA(Glu) + L-Glutamate + ATP <=> L-Glutamyl-tRNA(Glu) + Diphosphate + AMP (R05578, EC 6.1.1.17). Catalysed by glutamyl-tRNA synthetase: HH212_16630.
(2) L-Glutamyl-tRNA(Glu) <=> (S)-4-Amino-5-oxopentanoate. L-Glutamyl-tRNA(Glu) + NADPH + H+ <=> (S)-4-Amino-5-oxopentanoate + tRNA(Glu) + NADP+ (R04109, EC 1.2.1.70). Catalysed by glutamyl-tRNA reductase: HH212_07760.
(3) (S)-4-Amino-5-oxopentanoate <=> 5-Aminolevulinate. 5-Aminolevulinate <=> (S)-4-Amino-5-oxopentanoate (R02272, EC 5.4.3.8). Catalysed by glutamate-1-semialdehyde 2,1-aminomutase: hemL (HH212_11685).
(4) 5-Aminolevulinate <=> Porphobilinogen. 2 5-Aminolevulinate <=> Porphobilinogen + 2 H2O (R00036, EC 4.2.1.24). Catalysed by porphobilinogen synthase: hemB (HH212_06195).
(5) Porphobilinogen <=> Hydroxymethylbilane. 4 Porphobilinogen + H2O <=> Hydroxymethylbilane + 4 Ammonia (R00084, EC 2.5.1.61). Catalysed by hydroxymethylbilane synthase: hemC (HH212_25710).
(6) Hydroxymethylbilane <=> Uroporphyrinogen III. Reaction R03165.
(7) Uroporphyrinogen III <=> Coproporphyrinogen III. Uroporphyrinogen III <=> Coproporphyrinogen III + 4 CO2 (R03197, EC 4.1.1.37). Catalysed by uroporphyrinogen decarboxylase: HH212_08900.
(8) Coproporphyrinogen III <=> Protoporphyrinogen IX. Coproporphyrinogen III + Oxygen <=> Protoporphyrinogen IX + 2 CO2 + 2 H2O (R03220, EC 1.3.3.3). Catalysed by coproporphyrinogen III oxidase: hemF (HH212_12425). Alternatively: Coproporphyrinogen III + 2 S-Adenosyl-L-methionine <=> Protoporphyrinogen IX + 2 CO2 + 2 L-Methionine + 2 5'-Deoxyadenosine (R06895, EC 1.3.98.3). Catalysed by oxygen-independent coproporphyrinogen III oxidase: hemN (HH212_17615).
(9) Protoporphyrinogen IX => Protoporphyrin. Reaction R03222 or R09489 or R12605.
(10) Protoporphyrin <=> Heme. Protoporphyrin + Fe2+ <=> Heme + 2 H+ (R00310, EC 4.98.1.1). Catalysed by protoporphyrin/coproporphyrin ferrochelatase: HH212_10520.

## Reaction sequence 14 (genes listed for only part of it)
(1) D-Ribulose 1,5-bisphosphate <=> 2-Phosphoglycolate + 3-Phospho-D-glycerate. Reaction R03140.
(2) 2-Phosphoglycolate <=> Glycolate. 2-Phosphoglycolate + H2O <=> Glycolate + Orthophosphate (R01334, EC 3.1.3.18). Catalysed by phosphoglycolate phosphatase: HH212_04860, HH212_09430, HH212_13355.
(3) Glycolate + Oxygen <=> Glyoxylate + Hydrogen peroxide (R00475, EC 1.1.3.15). Catalysed by glycolate dehydrogenase FAD-linked subunit: HH212_04015; glycolate dehydrogenase FAD-binding subunit: glcE (HH212_04010); glycolate dehydrogenase iron-sulfur subunit: glcF (HH212_04005).
(4) Hydrogen peroxide <=> Oxygen. 2 Hydrogen peroxide <=> Oxygen + 2 H2O (R00009, EC 1.11.1.6). Catalysed by catalase: HH212_04450, HH212_05000, HH212_05390, HH212_09150, HH212_18250, HH212_21275.
(5) From the product of step 3: Glyoxylate + L-Glutamate <=> 2-Oxoglutarate + Glycine. Glycine + 2-Oxoglutarate <=> Glyoxylate + L-Glutamate (R00372, EC 2.6.1.44). Catalysed by alanine-glyoxylate transaminase / serine-glyoxylate transaminase / serine-pyruvate transaminase: HH212_22510.
Alternative to step 5: Glyoxylate => Glycine. L-Alanine + Glyoxylate <=> Pyruvate + Glycine (R00369, EC 2.6.1.44). Catalysed by alanine-glyoxylate transaminase / serine-glyoxylate transaminase / serine-pyruvate transaminase: HH212_22510.
(6) Glycine <=> L-Serine. 5,10-Methylenetetrahydrofolate + Glycine + H2O <=> Tetrahydrofolate + L-Serine (R00945, EC 2.1.2.1). Catalysed by glycine hydroxymethyltransferase: HH212_00355.
(7) L-Serine + Glyoxylate <=> Hydroxypyruvate + Glycine (R00588, EC 2.6.1.45). Catalysed by alanine-glyoxylate transaminase / serine-glyoxylate transaminase / serine-pyruvate transaminase: HH212_22510.
(8) Hydroxypyruvate <=> D-Glycerate. D-Glycerate + NAD+ <=> Hydroxypyruvate + NADH + H+ (R01388, EC 1.1.1.29, 1.1.1.81). Catalysed by glycerate dehydrogenase: HH212_24130; glyoxylate/hydroxypyruvate reductase: HH212_08525. Alternatively: D-Glycerate + NADP+ <=> Hydroxypyruvate + NADPH + H+ (R01392, EC 1.1.1.79, 1.1.1.81). Catalysed by glyoxylate/hydroxypyruvate reductase: HH212_08525.
(9) D-Glycerate <=> 3-Phospho-D-glycerate. Reaction R01514.
(10) From the product of step 7: Glycine <=> Ammonia. Glycine + Tetrahydrofolate + NAD+ <=> 5,10-Methylenetetrahydrofolate + Ammonia + CO2 + NADH + H+ (R01221, EC 1.4.1.27). Catalysed by glycine cleavage system P protein (glycine dehydrogenase): gcvP (HH212_18215); dihydrolipoyl dehydrogenase: HH212_08915, lpdA (HH212_12890), lpdA (HH212_15370), HH212_21105; glycine cleavage system T protein (aminomethyltransferase): gcvT (HH212_18225); glycine cleavage system H protein: gcvH (HH212_18220).

## Reaction sequence 15 (genes listed for only part of it)
(1) Pyruvate <=> (S)-2-Acetolactate. (S)-2-Acetolactate + CO2 <=> 2 Pyruvate (R00226, EC 2.2.1.6). Catalysed by acetolactate synthase I/II/III large subunit: HH212_03655, HH212_15815; acetolactate synthase I/III small subunit: ilvN (HH212_15820).
(2) (S)-2-Acetolactate <=> 3-Hydroxy-3-methyl-2-oxobutanoic acid (R05071, EC 1.1.1.86). Catalysed by ketol-acid reductoisomerase: ilvC (HH212_15825).
(3) 3-Hydroxy-3-methyl-2-oxobutanoic acid <=> (R)-2,3-Dihydroxy-3-methylbutanoate. (R)-2,3-Dihydroxy-3-methylbutanoate + NADP+ <=> 3-Hydroxy-3-methyl-2-oxobutanoic acid + NADPH + H+ (R04440, EC 1.1.1.86). Catalysed by ketol-acid reductoisomerase: ilvC.
Alternative to steps 2-3: (S)-2-Acetolactate => (R)-2,3-Dihydroxy-3-methylbutanoate. (R)-2,3-Dihydroxy-3-methylbutanoate + NADP+ <=> (S)-2-Acetolactate + NADPH + H+ (R04439, EC 1.1.1.86). Catalysed by ketol-acid reductoisomerase: ilvC.
(4) (R)-2,3-Dihydroxy-3-methylbutanoate <=> 3-Methyl-2-oxobutanoic acid. (R)-2,3-Dihydroxy-3-methylbutanoate <=> 3-Methyl-2-oxobutanoic acid + H2O (R04441, EC 4.2.1.9). Catalysed by dihydroxy-acid dehydratase: ilvD (HH212_01835).
(5) 3-Methyl-2-oxobutanoic acid <=> L-Valine. Reaction R01214.
(6) New starting compound: 2-Oxobutanoate <=> (S)-2-Aceto-2-hydroxybutanoate. Pyruvate + 2-Oxobutanoate <=> (S)-2-Aceto-2-hydroxybutanoate + CO2 (R08648, EC 2.2.1.6). Catalysed by acetolactate synthase I/II/III large subunit: HH212_03655, HH212_15815; acetolactate synthase I/III small subunit: ilvN.
(7) (S)-2-Aceto-2-hydroxybutanoate <=> (R)-3-Hydroxy-3-methyl-2-oxopentanoate (R05069, EC 1.1.1.86). Catalysed by ketol-acid reductoisomerase: ilvC.
(8) (R)-3-Hydroxy-3-methyl-2-oxopentanoate <=> (R)-2,3-Dihydroxy-3-methylpentanoate. (R)-2,3-Dihydroxy-3-methylpentanoate + NADP+ <=> (R)-3-Hydroxy-3-methyl-2-oxopentanoate + NADPH + H+ (R05068, EC 1.1.1.86). Catalysed by ketol-acid reductoisomerase: ilvC.

The pathway described above: Biosynthesis of secondary metabolites - Massilia forsythiae
KEGG pathway mfy01110
Class: Pathway map
